One subsystem of ModelinRefCondition_mgdg180_c (bgoli/cbmpy-dev), a genome-scale metabolic model of an organism or community that the file does not name: 22 reactions.
The model file names no subsystems; reactions are grouped by the subsystem or pathway that their identifiers have in BiGG, VMH, KEGG or MetaCyc, so a group may be only a fragment of its pathway.

reaction | equation | compartment | EC | gene rule | PMID
Glucokinase | ATP + D-Glucose => ADP + H+ + D-Glucose 6-phosphate | cytosol | - | - | -
enolase | D-Glycerate 2-phosphate <=> H2O + Phosphoenolpyruvate | cytosol | 4.2.1.11 | - | -
pyruvate kinase | ADP + H+ + Phosphoenolpyruvate => ATP + Pyruvate | cytosol | 2.7.1.40 | - | -
pyruvate dehydrogenase | NAD+ + CoA + Pyruvate => NADH + CO2 + Acetyl-CoA | cytosol | 1.2.1, 1.2.1.51, 1.2.4.1 | - | -
phosphoenolpyruvate synthase | ATP + H2O + Pyruvate => 2 H+ + Phosphate + AMP + Phosphoenolpyruvate | cytosol | 2.7.9.2 | - | -
Pyruvate-ferredoxin oxidoreductase | CoA + Pyruvate + 2 Oxidized ferredoxin => H+ + CO2 + Acetyl-CoA + 2 Reduced ferredoxin | cytosol | 1.2.7.1, 1.2.7.11 | - | -
phosphoglycerate mutase | D-Glycerate 2-phosphate <=> 3-Phospho-D-glycerate | cytosol | 5.4.2.1, 5.4.2.11, 5.4.2.12 | - | -
phosphoglycerate kinase | ATP + 3-Phospho-D-glycerate <=> ADP + 3-Phospho-D-glyceroyl phosphate | cytosol | 2.7.2.3 | - | -
glyceraldehyde-3-phosphate dehydrogenase (NAD(P)+) (phosphorylating) | H+ + NADPH + 3-Phospho-D-glyceroyl phosphate => NADP+ + Phosphate + Glyceraldehyde 3-phosphate | cytosol | 1.2.1.13, 1.2.1.59 | - | -
triose-phosphate isomerase | Dihydroxyacetone phosphate <=> Glyceraldehyde 3-phosphate | cytosol | 5.3.1.1 | - | -
fructose-bisphosphate aldolase | D-Fructose 1,6-bisphosphate <=> Glyceraldehyde 3-phosphate + Dihydroxyacetone phosphate | cytosol | 4.1.2.13 | - | -
Diphosphoglyceromutase | 3-Phospho-D-glyceroyl phosphate <=> H+ + 2,3-Disphospho-D-glycerate | cytosol | 5.4.2.4 | - | -
hexokinase (D-glucose_ATP) | ATP + D-Glucose => ADP + D-Glucose 6-phosphate + H+ | cytosol | 2.7.1.1, 2.7.1.2 | - | -
Glucose-6-phosphate isomerase | D-Glucose 6-phosphate <=> D-Fructose 6-phosphate | cytosol | 5.3.1.9 | - | -
Phosphofructokinase | ATP + D-Fructose 6-phosphate => ADP + H+ + D-Fructose 1,6-bisphosphate | cytosol | 2.7.1.11 | - | -
fructose-bisphosphatase | H2O + D-Fructose 1,6-bisphosphate => Phosphate + D-Fructose 6-phosphate | cytosol | 3.1.3.11 | - | -
alcohol dehydrogenase (ethanol, NADP) | NADP+ + Ethanol <=> H+ + NADPH + Acetaldehyde | cytosol | 1.1.1.1, 1.1.1.184, 1.1.1.2 | - | -
glycogen phosphorylase | Phosphate + Glycogen => D-Glucose 1-phosphate | cytosol | - | - | -
glucose-1-phosphate adenylyltransferase | ATP + H+ + D-Glucose 1-phosphate => Diphosphate + ADPglucose | cytosol | 2.7.7.27 | - | -
glycogen synthase (ADPGlc) | ADPglucose => ADP + H+ + Glycogen | cytosol | 2.4.1.21 | - | -
1,4-alpha-glucan branching enzyme (glycogen -> bglycogen) | Glycogen => branching glycogen | cytosol | 2.4.1.18 | - | -
glycogen phosphorylase | Phosphate + branching glycogen => D-Glucose 1-phosphate | cytosol | 2.4.1.1 | - | -

Subsystem: Glycolysis / Gluconeogenesis